Cardiolipin Biosynthesis CL(i-14:0/i-16:0/17:0/i-18:0) (SMP0569836)

Organism: Bos taurus
Category: Metabolite Pathway / Metabolic
Propagated by homology from SMP0446752

Reactions among these elements:
1. Dihydroxyacetone phosphate + NADH => Glycerol 3-phosphate + NAD; catalysed by Glycerol-3-phosphate dehydrogenase [NAD(+)], cytoplasmic (GPD1)
2. Isotetradecanoyl-CoA + Glycerol 3-phosphate => Coenzyme A + LysoPA(i-14:0/0:0); catalysed by Glycerol-3-phosphate acyltransferase
3. LysoPA(i-14:0/0:0) + Isohexadecanoyl-CoA => PA(i-14:0/i-16:0) + Coenzyme A; catalysed by 1-Acyl-sn-glycerol-3-phosphate acyltransferase epsilon
4. Cytidine triphosphate + PA(i-14:0/i-16:0) => Pyrophosphate + CDP-DG(i-14:0/i-16:0); catalysed by Phosphatidate cytidylyltransferase 2
5. CDP-DG(i-14:0/i-16:0) + Glycerol 3-phosphate => PGP(i-14:0/i-16:0) + Cytidine monophosphate; catalysed by CDP-diacylglycerol--glycerol-3-phosphate 3-phosphatidyltransferase, mitochondrial

Proteins:
Glycerol-3-phosphate dehydrogenase [NAD(+)], cytoplasmic (GPD1, Q5EA88); Glycerol-3-phosphate dehydrogenase [NAD(+)], cytoplasmic (GPD1, Q2HJE6); Phosphatidate cytidylyltransferase 2 (CDS2, A0JNC1); CDP-diacylglycerol--glycerol-3-phosphate 3-phosphatidyltransferase, mitochondrial (PGS1, Q2KJ28); Glycerol-3-phosphate acyltransferase; 1-Acyl-sn-glycerol-3-phosphate acyltransferase epsilon; Phosphatidylglycerophosphatase and protein-tyrosine phosphatase 1; Cardiolipin synthase

Genes in the diagram:
GPAM, AGPAT4, PTPMT1, CRLS1

Metabolites:
CDP-DG(i-14:0/i-16:0); Coenzyme A; Cytidine monophosphate; Cytidine triphosphate; Dihydroxyacetone phosphate; Glycerol 3-phosphate; Hydrogen Ion; Isohexadecanoyl-CoA; Isotetradecanoyl-CoA; LysoPA(i-14:0/0:0); NAD; NADH; PA(i-14:0/i-16:0); PG(16:0/16:0); PGP(i-14:0/i-16:0); Phosphate; Pyrophosphate; Water

Description:
Cardiolipin (CL) is an important component of the inner mitochondrial membrane where it constitutes about 20% of the total lipid composition. It is essential for the optimal function of numerous enzymes that are involved in mitochondrial energy metabolism (Wikipedia). Cardiolipin biosynthesis occurs mainly in the mitochondria, but there also exists an alternative synthesis route for CDP-diacylglycerol that takes place in the endoplasmic reticulum. This second route may supplement this pathway. All membrane-localized enzymes are coloured dark green in the image. First, dihydroxyacetone phosphate (or glycerone phosphate) from glycolysis is used by the cytosolic enzyme glycerol-3-phosphate dehydrogenase [NAD(+)] to synthesize sn-glycerol 3-phosphate. Second, the mitochondrial outer membrane enzyme glycerol-3-phosphate acyltransferase esterifies an acyl-group to the sn-1 position of sn-glycerol 3-phosphate to form 1-acyl-sn-glycerol 3-phosphate (lysophosphatidic acid or LPA). Third, the enzyme 1-acyl-sn-glycerol-3-phosphate acyltransferase converts LPA into phosphatidic acid (PA or 1,2-diacyl-sn-glycerol 3-phosphate) by esterifying an acyl-group to the sn-2 position of the glycerol backbone. PA is then transferred to the inner mitochondrial membrane to continue cardiolipin synthesis. Fourth, magnesium-dependent phosphatidate cytidylyltransferase catalyzes the conversion of PA into CDP-diacylglycerol. Fifth, CDP-diacylglycerol--glycerol-3-phosphate 3-phosphatidyltransferase synthesizes phosphatidylglycerophosphate (PGP). Sixth, phosphatidylglycerophosphatase and protein-tyrosine phosphatase dephosphorylates PGP to form phosphatidylglycerol (PG). Last, cardiolipin synthase catalyzes the synthesis of cardiolipin by transferring a phosphatidyl group from a second CDP-diacylglycerol to PG. It requires a divalent metal cation cofactor.

References:
PMID 16305752, PMID 16276094, PMID 19393038